EMBL GEMs Anaerobiospirillum succiniciproducens DSM 6400: Cysteine Metabolism
Organism: Anaerobiospirillum succiniciproducens DSM 6400
8 reactions and 8 genes.
The model file names no subsystems; reactions are grouped by the subsystem or pathway that their identifiers have in BiGG, VMH, KEGG or MetaCyc, so a group may be only a fragment of its pathway.

1. Alanyl aminopeptidase (cys-gly), EC 3.4.13.18
   Cys-Gly + H2O -> L-Cysteine + Glycine  (cytosol)
   Genes: pepN or H524_RS0107370 or H524_RS14835 or WP_084281592.1

2. Cysteine synthase  Thiosulfate, EC 2.5.1.47, 2.5.1.49, 4.2.99.8
   O-Acetyl-L-serine + Reduced thioredoxin + Thiosulfate <-> Acetate + L-Cysteine + H+ + Sulfite + Oxidized thioredoxin  (cytosol)
   Genes: cysK

3. Cysteine desulfurase
   L-Cysteine -> L-Alanine + Sulfur  (cytosol)
   Genes: H524_RS0107370

4. Sulfate adenyltransferase, EC 2.7.7.4
   ATP + GTP + H2O + Sulfate -> Adenosine 5'-phosphosulfate + GDP + Phosphate + Diphosphate  (cytosol)
   Genes: lepA

5. Serine O-acetyltransferase, EC 2.3.1.30
   Acetyl-CoA + L-Serine <-> O-Acetyl-L-serine + CoA  (cytosol)
   Genes: WP_084281694.1

6. Cysteine synthase, EC 2.5.1.65
   O-Acetyl-L-serine + Hydrogen sulfide -> Acetate + L-Cysteine + H+  (cytosol)
   Genes: cysK

7. Cysteine synthase, EC 2.5.1.47, 2.5.1.65
   O-Acetyl-L-serine + Hydrogen sulfide -> Acetate + L-Cysteine  (cytosol)
   Genes: cysK

8. O-acetyl-L-serine sulfhydrylase, EC 2.5.1.47
   O-Acetyl-L-serine + Thiosulfate -> Acetate + S-Sulfo-L-cysteine  (cytosol)
   Genes: cysK or WP_084281727.1

Genes: cysK, pepN, H524_RS0107370, H524_RS14835, WP_084281592.1, lepA, WP_084281694.1, WP_084281727.1